One subsystem of 1229492.3 (emmamglass/PATHGENN), a genome-scale metabolic model of Staphylococcus aureus 08BA02176: 7 reactions and 13 genes.
The model file names no subsystems; reactions are grouped by the subsystem or pathway that their identifiers have in BiGG, VMH, KEGG or MetaCyc, so a group may be only a fragment of its pathway.
The model names genes by KEGG entries, such as bals:HWV54_06770. These are probably homologs, not this organism's own genes.

1. primary_alcohol:NAD+ oxidoreductase, EC 1.1.1.1, 1.1.1.71
   1-Alcohol + NAD ⇌ RCHO + NADH + H+  (cytosol)
   Genes: bals:HWV54_06770 or reh:H16_B1699 or sau:SA0143 or sud:ST398NM01_0686

2. Aldehyde:NAD+ oxidoreductase, EC 1.2.1.3, 1.2.1.5
   H2O + NAD + RCHO ⇌ Fatty acid + NADH + 2 H+  (cytosol)
   Genes: sar:SAR2013 or sud:ST398NM01_2164 or sud:ST398NM01_0181

3. Acetyl-Coa C-Acyltransferase, Putative / 3-Ketoacyl-Coa Thiolase, Putative, EC 2.3.1.9
   2 Acetyl-CoA ⇌ CoA + Acetoacetyl-CoA  (cytosol)
   Genes: sud:ST398NM01_0434 or sug:SAPIG0650

4. Long-Chain-3-Hydroxyacyl-Coa Dehydrogenase, EC 1.1.1.211, 1.1.1.35
   (S)-3-Hydroxybutyryl-CoA + NAD ⇌ NADH + H+ + Acetoacetyl-CoA  (cytosol)
   Genes: sud:ST398NM01_0242

5. Glutaryl-CoA:(acceptor) 2,3-oxidoreductase (decarboxylating), EC 1.3.99.7
   FAD + H+ + Glutaryl-CoA ⇌ Crotonyl-CoA + CO2 + FADH2  (cytosol)
   Genes: sas:SAS0209

6. Butanoyl-CoA:oxygen 2-oxidoreductase, EC 1.3.3.6, 1.3.8.1, 1.3.99.-
   FAD + Butyryl-CoA ⇌ Crotonyl-CoA + FADH2  (cytosol)
   Genes: csh:Closa_3930

7. Probable Enoyl-Coa Hydratase/Isomerase, EC 4.2.1.-, 4.2.1.17, 4.2.1.55
   H2O + Crotonyl-CoA ⇌ (S)-3-Hydroxybutyryl-CoA  (cytosol)
   Genes: dex:HWD60_13890

Subsystem: Fatty Acid Degradation